MAGs_co_12129 (ParkinsonLab/ChickenGIT_modeling): chitin degradation III (Serratia)
Organism: an organism or community that the file does not name
8 reactions and 1 gene.

1. chitobiose N-acetylglucosaminohydrolase (rxn00016_c0), EC 3.2.1.52, 3.2.1.29, 3.2.1.30
   H2O + Chitobiose -> 2 N-Acetyl-D-glucosamine  (cytosol)
   Genes: MAGs_co_12129_fna4_28949_27489

2. beta-D-Galactosyl-1,4-beta-D-glucosylceramide N-acetylhexosaminohydrolase (rxn02495_c0), EC 3.2.1.52, 3.2.1.29, 3.2.1.30
   H2O + GA2 -> LacCer + N-Acetyl-D-chondrosamine  (cytosol)
   Genes: MAGs_co_12129_fna4_28949_27489

3. Trihexosylceramide N-acetylhexosaminohydrolase (rxn02922_c0), EC 3.2.1.52, 3.2.1.29, 3.2.1.30
   H2O + Globoside -> N-Acetyl-D-chondrosamine + Trihexosylceramide  (cytosol)
   Genes: MAGs_co_12129_fna4_28949_27489

4. N-Acetyl-D-galactosaminyl-(N-acetylneuraminyl)-D-galactosyl-D- glucosylceramide N-acetylhexosaminohydrolase (rxn06737_c0), EC 3.2.1.52, 3.2.1.29, 3.2.1.30
   H2O + GM2 -> N-Acetyl-D-chondrosamine + GM3  (cytosol)
   Genes: MAGs_co_12129_fna4_28949_27489

5. chitobiose N-acetylglucosaminohydrolase (rxn15005_c0), EC 3.2.1.52, 3.2.1.29, 3.2.1.30
   H2O + Chitobiose -> 2 N-Acetyl-beta-D-glucosamine  (cytosol)
   Genes: MAGs_co_12129_fna4_28949_27489

6. beta-D-Galactosyl-1,4-beta-D-glucosylceramide N-acetylhexosaminohydrolase (rxn15406_c0), EC 3.2.1.52, 3.2.1.29, 3.2.1.30
   H2O + GA2 -> LacCer + N-Acetyl-beta-D-galactosamine  (cytosol)
   Genes: MAGs_co_12129_fna4_28949_27489

7. Trihexosylceramide N-acetylhexosaminohydrolase (rxn15451_c0), EC 3.2.1.52, 3.2.1.29, 3.2.1.30
   H2O + Globoside -> Trihexosylceramide + N-Acetyl-beta-D-galactosamine  (cytosol)
   Genes: MAGs_co_12129_fna4_28949_27489

8. N-Acetyl-D-galactosaminyl-(N-acetylneuraminyl)-D-galactosyl-D- glucosylceramide N-acetylhexosaminohydrolase (rxn15478_c0), EC 3.2.1.52, 3.2.1.29, 3.2.1.30
   H2O + GM2 -> GM3 + N-Acetyl-beta-D-galactosamine  (cytosol)
   Genes: MAGs_co_12129_fna4_28949_27489